Pathway: alpha-Linolenic acid metabolism - Erwinia sp. LJJL01
KEGG pathway erwl00592
Organism: Erwinia sp. LJJL01 (Prokaryotes > Bacteria > Enterobacteria > Erwinia)
Derived from the reference map by orthology, which does not show that the pathway is active here.
Only part of this genome's gene assignments is listed here.
Class: Metabolism > Lipid metabolism

## Reactions
* 3-Oxo-OPC8-CoA => OPC6-CoA. OPC6-CoA + Acetyl-CoA <=> CoA + 3-Oxo-OPC8-CoA (R07891, EC 2.3.1.16). Catalysed by acetyl-CoA acyltransferase: fadI (ACLI4M_02630), fadA (ACLI4M_10840).
* 3-Oxo-OPC6-CoA => OPC4-CoA. OPC4-CoA + Acetyl-CoA <=> CoA + 3-Oxo-OPC6-CoA (R07895, EC 2.3.1.16). Catalysed by acetyl-CoA acyltransferase: fadI, fadA.
* 3-Oxo-OPC4-CoA => (+)-7-Isojasmonic acid CoA. (+)-7-Isojasmonic acid CoA + Acetyl-CoA <=> CoA + 3-Oxo-OPC4-CoA (R07899, EC 2.3.1.16). Catalysed by acetyl-CoA acyltransferase: fadI, fadA.
